# Tryptophan metabolism - Streptococcus pyogenes MGAS6180 (serotype M28)
KEGG pathway spb00380
Organism: Streptococcus pyogenes MGAS6180 (serotype M28) (Prokaryotes > Bacteria > Bacilli > Streptococcus)
Derived from the reference map by orthology, which does not show that the pathway is active here.
Class: Metabolism > Amino acid metabolism

Reactions:
* (Indol-3-yl)acetamide => Indole-3-acetate. (Indol-3-yl)acetamide + H2O <=> Indole-3-acetate + Ammonia (R03096, EC 3.5.1.4). Catalysed by amidase: amiC (M28_Spy0685).
* 2-Oxoadipate => Glutaryl-CoA. 2-Oxoadipate + CoA + NAD+ <=> Glutaryl-CoA + CO2 + NADH + H+ (R01933, EC 1.2.1.-). Catalysed by dihydrolipoyl dehydrogenase: acoL (M28_Spy0734).
* Acetoacetyl-CoA => Acetyl-CoA. 2 Acetyl-CoA <=> CoA + Acetoacetyl-CoA (R00238, EC 2.3.1.9). Catalysed by acetyl-CoA C-acetyltransferase: M28_Spy0117, M28_Spy0420, atoB (M28_Spy1385).
